Vitamin B6 metabolism in an organism or community that the file does not name
Subsystem of Gvaginalis_draftGEM_v4 (V-Varga/Vaginomics__GEMs_MCMM), a genome-scale metabolic model of an organism or community that the file does not name. It holds 4 reactions and 8 genes.

- NADP + Pyridoxine <-> NADPH + H + Pyridoxal in the system. Pyridoxine NADP 4 oxidoreductase (EC 1.1.1.65), encoded by Gvaginalis_WP_004115945.1 or HMPREF9231_1218. Included by getKEGGModelForOrganism (without HMMs)
- H2O + O Phospho 4 hydroxy L threonine -> Orthophosphate + 4 Hydroxy L threonine in the system. O Phospho 4 hydroxy L threonine phospho lyase adding water (EC 4.2.3.1), encoded by Gvaginalis_WP_009994699.1 or HMPREF9231_0704. Included by getKEGGModelForOrganism (without HMMs)
- L_Glutamine + D Ribose 5 phosphate + D Glyceraldehyde 3 phosphate <-> 3 H2O + Orthophosphate + Pyridoxal_phosphate + L_Glutamate in the system. D ribose 5 phosphate D glyceraldehyde 3 phosphate pyridoxal 5 phosphate lyase glutamine hydrolyzing (EC 4.3.3.6), encoded by Gvaginalis_WP_004113516.1 or Gvaginalis_WP_004113518.1 or HMPREF9231_0651 or HMPREF9231_0652. Included by getKEGGModelForOrganism (without HMMs)
- 2 Amino 3 oxo 4 phosphonooxybutyrate <-> CO2 + 3 Amino 2 oxopropyl phosphate in the system. rxn05116 (EC 1.1.1.262), no gene assigned. Included by getKEGGModelForOrganism (without HMMs). Spontaneous reaction

Genes: Gvaginalis_WP_004115945.1, HMPREF9231_1218, Gvaginalis_WP_009994699.1, HMPREF9231_0704, Gvaginalis_WP_004113516.1, Gvaginalis_WP_004113518.1, HMPREF9231_0651, HMPREF9231_0652